Organism: Bos taurus
Category: Metabolic

Description:
A triglyceride (TG, triacylglycerol, TAG, or triacylglyceride) is an ester derived from glycerol and three fatty acids. Triglycerides are the main constituents of body fat in humans and other animals, as well as vegetable fat. They are also present in the blood to enable the bidirectional transference of adipose fat and blood glucose from the liver, and are a major component of human skin oils (Wikipedia). De novo biosynthesis of triglycerides is also known as the phosphatidic acid pathway, and it is mainly associated with the liver and adipose tissue. All membrane-localized enzymes are coloured dark green in the image. First, dihydroxyacetone phosphate (or glycerone phosphate) from glycolysis is used by the cytosolic enzyme glycerol-3-phosphate dehydrogenase [NAD(+)] to synthesize sn-glycerol 3-phosphate. Second, the mitochondrial outer membrane enzyme glycerol-3-phosphate acyltransferase esterifies an acyl-group to the sn-1 position of sn-glycerol 3-phosphate to form 1-acyl-sn-glycerol 3-phosphate (lysophosphatidic acid or LPA). The next three steps are localized to the endoplasmic reticulum membrane. The enzyme 1-acyl-sn-glycerol-3-phosphate acyltransferase converts LPA into phosphatidic acid (1,2-diacyl-sn-glycerol 3-phosphate) by esterifying an acyl-group to the sn-2 position of the glycerol backbone. Next, magnesium-dependent phosphatidate phosphatase catalyzes the conversion of phosphatidic acid into diacylglycerol. Last, the enzyme diacylglycerol O-acyltransferase synthesizes triacylglycerol from diacylglycerol and a fatty acyl-CoA.

Reactions and transport:
1. NADH + Dihydroxyacetone phosphate + Hydrogen Ion => NAD + Glycerol 3-phosphate; enzyme: Glycerol-3-phosphate dehydrogenase [NAD(+)], cytoplasmic (GPD1)
2. gamma-Linolenoyl-CoA + Glycerol 3-phosphate => Coenzyme A + LPA(18:3(6Z,9Z,12Z)/0:0); enzyme: Dihydroxyacetone phosphate acyltransferase (GNPAT)
3. Transport: LPA(18:3(6Z,9Z,12Z)/0:0) [Mitochondrial Outer Membrane] => LPA(18:3(6Z,9Z,12Z)/0:0) [Endoplasmic Reticulum Membrane]
4. alpha-Linolenoyl-CoA + LPA(18:3(6Z,9Z,12Z)/0:0) => Coenzyme A + PA(18:3(6Z,9Z,12Z)/18:3(9Z,12Z,15Z)); enzyme: 1-acyl-sn-glycerol-3-phosphate acyltransferase alpha (AGPAT1)
5. Water + PA(18:3(6Z,9Z,12Z)/18:3(9Z,12Z,15Z)) => DG(18:3(6Z,9Z,12Z)/18:3(9Z,12Z,15Z)/0:0) + Phosphate; enzyme: Lipin 1 (LPIN1)
6. Eicosapentaenoyl-CoA + DG(18:3(6Z,9Z,12Z)/18:3(9Z,12Z,15Z)/0:0) => Coenzyme A + TG(18:3(6Z,9Z,12Z)/18:3(9Z,12Z,15Z)/20:5(5Z,8Z,11Z,14Z,17Z)); enzyme: Diacylglycerol O-acyltransferase 1 (DGAT1)

Linked pathways:
Glycolysis via Dihydroxyacetone phosphate

Proteins:
Glycerol-3-phosphate dehydrogenase [NAD(+)], cytoplasmic (GPD1, Q5EA88); Dihydroxyacetone phosphate acyltransferase (GNPAT, A4IF87); Lipin 1 (LPIN1, E1BPE8); Diacylglycerol O-acyltransferase 1 (DGAT1, Q8MK44); 1-acyl-sn-glycerol-3-phosphate acyltransferase alpha (AGPAT1, Q95JH2)

Metabolites:
Coenzyme A; DG(18:3(6Z,9Z,12Z)/18:3(9Z,12Z,15Z)/0:0); Dihydroxyacetone phosphate; Eicosapentaenoyl-CoA; Glycerol 3-phosphate; Hydrogen Ion; LPA(18:3(6Z,9Z,12Z)/0:0); NAD; NADH; PA(18:3(6Z,9Z,12Z)/18:3(9Z,12Z,15Z)); Phosphate; TG(18:3(6Z,9Z,12Z)/18:3(9Z,12Z,15Z)/20:5(5Z,8Z,11Z,14Z,17Z)); Water; alpha-Linolenoyl-CoA; gamma-Linolenoyl-CoA

Pathway: De Novo Triacylglycerol Biosynthesis TG(18:3(6Z,9Z,12Z)/18:3(9Z,12Z,15Z)/20:5(5Z,8Z,11Z,14Z,17Z)) (SMP0075640, PW076656)